One subsystem of Path2Models BMID000000142531, a genome-scale metabolic model of Alteromonas macleodii (strain English Channel 673): 3 reactions and 3 genes.
The model assigns no subsystems; reactions are grouped by the KEGG pathway of their KEGG reaction, so a group may be only a fragment of its pathway. Arrows are two-way because the pipeline did not curate directions.

1. D-alanine:D-alanine ligase (ADP-forming), EC 6.3.2.4
   H(+) + D-alanyl-D-alanine + ADP + phosphate <=> 2 D-alanine zwitterion + ATP  (intracellular)
   Genes: AMEC673_14505

2. D-Alanine:2-oxoglutarate aminotransferase, EC 2.6.1.21
   pyruvate + D-glutamate <=> D-alanine zwitterion + 2-oxoglutarate  (intracellular)
   Genes: AMEC673_10955

3. alanine racemase, EC 5.1.1.1
   D-alanine zwitterion <=> L-alanine zwitterion  (intracellular)
   Genes: AMEC673_02250

Genes: AMEC673_14505, AMEC673_10955, AMEC673_02250

Subsystem: D-Alanine metabolism